CoA synthesis in Escherichia coli P02997067 6
Subsystem of AGORA2 Escherichia coli P02997067 6, a genome-scale metabolic model of Escherichia coli P02997067 6, version 2.01. It holds 12 reactions and 10 genes.

reaction | equation | compartment | EC | gene rule | PMID
3-methyl-2-oxobutanoate hydroxymethyltransferase | 3-methyl-2-oxobutanoate + H2O + 5,10-Methylenetetrahydrofolate → 2-Dehydropantoate + 5,6,7,8-Tetrahydrofolate | cytosol | 2.1.2.11 | 1116131.3.559.peg | -
2-dehydropantoate 2-reductase | 2-Dehydropantoate + H+ + NADPH → NADP+ + (R)-Pantoate | cytosol | 1.1.1.169 | 1116131.3.856.peg | -
pantothenate synthase | beta-alanine + ATP + (R)-Pantoate → AMP + H+ + (R)-Pantothenate + Diphosphate | cytosol | 6.3.2.1 | 1116131.3.558.peg | -
Pantothenate Kinase | ATP + (R)-Pantothenate → D-4-Phosphopantothenate + ADP + H+ | cytosol | 2.7.1.33 | 1116131.3.4259_7.peg | -
Phosphopantothenate-Cysteine Ligase | D-4-Phosphopantothenate + ATP + L-cysteine → N-((R)-4-Phosphopantothenoyl)-L-cysteine + AMP + H+ + Diphosphate | cytosol | 6.3.2.-, 6.3.2.5 | ECP029970676_RS23425 | -
Phosphopantothenoylcysteine Decarboxylase | N-((R)-4-Phosphopantothenoyl)-L-cysteine + H+ → CO2 + Pantetheine 4-phosphate | cytosol | 4.1.1.36 | 1116131.3.4625.peg | -
Phosphopantetheine Adenylyltransferase (Ec 2.7.7.3) | ATP + H+ + Pantetheine 4-phosphate → Dephospho-CoA + Diphosphate | cytosol | - | 1116131.3.4620_15.peg | -
Dephospho Coenzyme A Kinase | ATP + Dephospho-CoA → ADP + CoA + H+ | cytosol | 2.7.1.24 | 1116131.3.528_12.peg | -
ATP:Pantothenate 4-Phosphotransferase | ATP + pantetheine ⇌ ADP + H+ + Pantetheine 4-phosphate | cytosol | 2.7.1.33 | 1116131.3.4259_7.peg | -
(R)-4-Phosphopantothenate:L-Cysteine Ligase Ec:6.3.2.5 | D-4-Phosphopantothenate + CTP + L-cysteine → N-((R)-4-Phosphopantothenoyl)-L-cysteine + CMP + H+ + Diphosphate | cytosol | 6.3.2.5 | 1116131.3.4625.peg | -
acyl-carrier protein synthase | apoprotein + CoA → acyl carrier protein + H+ + adenosine 3,5-bismonophosphate(4-) | cytosol | 2.7.8.7 | ECP029970676_RS17555 | -
[acyl-carrier-protein] phosphodiesterase | acyl carrier protein + H2O → apoprotein + H+ + Pantetheine 4-phosphate | cytosol | 3.1.4.14 | ECP029970676_RS04425 | -

Genes: ECP029970676_RS17555, ECP029970676_RS04425, 1116131.3.528_12.peg, 1116131.3.856.peg, 1116131.3.559.peg, 1116131.3.558.peg, 1116131.3.4259_7.peg, 1116131.3.4625.peg, ECP029970676_RS23425, 1116131.3.4620_15.peg